Cardiolipin Biosynthesis CL(a-13:0/i-17:0/i-14:0/a-17:0) (SMP0047015, PW047921)

Organism: Homo sapiens
Category: Disease

Reactions and transport
1. NADH + Dihydroxyacetone phosphate + Hydrogen Ion => NAD + Glycerol 3-phosphate; catalyst: Glycerol-3-phosphate dehydrogenase [NAD(+)], cytoplasmic (GPD1)
2. Anteisotridecanoyl-CoA + Glycerol 3-phosphate => Coenzyme A + LPA(a-13:0/0:0); catalyst: Glycerol-3-phosphate acyltransferase 1, mitochondrial (GPAM)
3. Isoheptadecanoyl-CoA + LPA(a-13:0/0:0) => Coenzyme A + PA(a-13:0/i-17:0); catalyst: 1-acyl-sn-glycerol-3-phosphate acyltransferase epsilon (AGPAT5)
4. Cytidine triphosphate + PA(a-13:0/i-17:0) => CDP-DG(a-13:0/i-17:0) + Pyrophosphate; catalyst: Phosphatidate cytidylyltransferase 2 (CDS2); EC 2.7.7.41
5. CDP-DG(a-13:0/i-17:0) + Glycerol 3-phosphate => Cytidine monophosphate + PGP(a-13:0/i-17:0); catalyst: CDP-diacylglycerol--glycerol-3-phosphate 3-phosphatidyltransferase, mitochondrial (PGS1); EC 2.7.8.5
6. Water + PGP(a-13:0/i-17:0) => Phosphate + PG(a-13:0/i-17:0); catalyst: Phosphatidylglycerophosphatase and protein-tyrosine phosphatase 1 (PTPMT1)
7. CDP-DG(i-14:0/a-17:0) + PG(a-13:0/i-17:0) => Cytidine monophosphate + CL(a-13:0/i-17:0/i-14:0/a-17:0); catalyst: Cardiolipin synthase (CRLS1)

Linked pathways
Glycolysis via Dihydroxyacetone phosphate

Proteins
Phosphatidate cytidylyltransferase 2 (CDS2, O95674); Cardiolipin synthase (CRLS1, Q9UJA2); CDP-diacylglycerol--glycerol-3-phosphate 3-phosphatidyltransferase, mitochondrial (PGS1, Q32NB8); Glycerol-3-phosphate acyltransferase 1, mitochondrial (GPAM, Q9HCL2); Glycerol-3-phosphate dehydrogenase [NAD(+)], cytoplasmic (GPD1, P21695); Phosphatidylglycerophosphatase and protein-tyrosine phosphatase 1 (PTPMT1, Q8WUK0); 1-acyl-sn-glycerol-3-phosphate acyltransferase epsilon (AGPAT5, Q9NUQ2)

Metabolites
Anteisotridecanoyl-CoA; CDP-DG(a-13:0/i-17:0); CDP-DG(i-14:0/a-17:0); CL(a-13:0/i-17:0/i-14:0/a-17:0); Coenzyme A; Cytidine monophosphate; Cytidine triphosphate; Dihydroxyacetone phosphate; Glycerol 3-phosphate; Hydrogen Ion; Isoheptadecanoyl-CoA; LPA(a-13:0/0:0); NAD; NADH; PA(a-13:0/i-17:0); PG(a-13:0/i-17:0); PGP(a-13:0/i-17:0); Phosphate; Pyrophosphate; Water

Description
Cardiolipin (CL) is an important component of the inner mitochondrial membrane where it constitutes about 20% of the total lipid composition. It is essential for the optimal function of numerous enzymes that are involved in mitochondrial energy metabolism. (Wikipedia) Cardiolipin biosynthesis occurs mainly in the mitochondria, but there also exists an alternative synthesis route for CDP-diacylglycerol that takes place in the endoplasmic reticulum. This second route may supplement this pathway. All membrane-localized enzymes are coloured dark green in the image. First, dihydroxyacetone phosphate (or glycerone phosphate) from glycolysis is used by the cytosolic enzyme glycerol-3-phosphate dehydrogenase [NAD(+)] to synthesize sn-glycerol 3-phosphate. Second, the mitochondrial outer membrane enzyme glycerol-3-phosphate acyltransferase esterifies an acyl-group to the sn-1 position of sn-glycerol 3-phosphate to form 1-acyl-sn-glycerol 3-phosphate (lysophosphatidic acid or LPA). Third, the enzyme 1-acyl-sn-glycerol-3-phosphate acyltransferase converts LPA into phosphatidic acid (PA or 1,2-diacyl-sn-glycerol 3-phosphate) by esterifying an acyl-group to the sn-2 position of the glycerol backbone. PA is then transferred to the inner mitochondrial membrane to continue cardiolipin synthesis. Fourth, magnesium-dependent phosphatidate cytidylyltransferase catalyzes the conversion of PA into CDP-diacylglycerol. Fifth, CDP-diacylglycerol--glycerol-3-phosphate 3-phosphatidyltransferase synthesizes phosphatidylglycerophosphate (PGP). Sixth, phosphatidylglycerophosphatase and protein-tyrosine phosphatase dephosphorylates PGP to form phosphatidylglycerol (PG). Last, cardiolipin synthase catalyzes the synthesis of cardiolipin by transferring a phosphatidyl group from a second CDP-diacylglycerol to PG. It requires a divalent metal cation cofactor. Newly synthesized cardiolipins undergo remodeling, a process carried out by the enzyme tafazzin. A mutated tafazzin gene disrupts this post-synthetic remodeling and causes Barth syndrome (BTHS), an X-linked human disease (PMID: 16973164). BTHS patients seem to lack acyl specificity and consequently, many potential cardiolipin species can exist (PMID: 16226238).

References
PMID 16678169, PMID 21173190, PMID 22409430, PMID 18238778, PMID 16460752, PMID 24549054, PMID 7772607, PMID 14702039, PMID 17974005